A KEGG organism pathway
Organism: Labilithrix luteola (Prokaryotes > Bacteria > Myxococcota > Labilithrix)
Projected from a reference pathway through KEGG orthologs, so not all of it need apply to this organism.
Only part of this genome's gene assignments is listed here. (part 8 of 8)

[Further reactions]
D-Glucose 6-phosphate <=> D-Glucose. ATP + D-Glucose <=> ADP + D-Glucose 6-phosphate (R00299, EC 2.7.1.2). Catalysed by glucokinase: AKJ09_08549.
D-Glucose 6-phosphate <=> D-Fructose 6-phosphate (R00771, EC 5.3.1.9). Catalysed by glucose-6-phosphate isomerase: AKJ09_08603.
D-Glucose 6-phosphate <=> 1D-myo-Inositol 3-phosphate (R07324, EC 5.5.1.4). Catalysed by myo-inositol-1-phosphate synthase: AKJ09_05895, AKJ09_09993.
Lactosylceramide sulfate <=> Gangliotriaosylceramide-II3 sulfate. Gangliotriaosylceramide-II3 sulfate + H2O <=> Lactosylceramide sulfate + N-Acetyl-D-galactosamine (R12963, EC 3.2.1.52). Catalysed by hexosaminidase: AKJ09_03291.
Glutathione <=> Cys-Gly. Glutathione + H2O <=> Cys-Gly + L-Glutamate (R00494, EC 3.4.19.13). Catalysed by gamma-glutamyltranspeptidase / glutathione hydrolase: AKJ09_03314, AKJ09_03509, AKJ09_09084.
Cys-Gly <=> Glycine + L-Cysteine. Cys-Gly + H2O <=> L-Cysteine + Glycine (R00899, EC 3.4.11.1, 3.4.11.2). Catalysed by leucyl aminopeptidase: AKJ09_03845; aminopeptidase N: AKJ09_01179, AKJ09_03803.
Glutathione <=> (5-L-Glutamyl)-L-amino acid. Glutathione + L-Amino acid <=> Cys-Gly + (5-L-Glutamyl)-L-amino acid (R01262, EC 2.3.2.2). Catalysed by gamma-glutamyltranspeptidase / glutathione hydrolase: AKJ09_03314, AKJ09_03509, AKJ09_09084.
Glutathione <=> R-S-Glutathione. RX + Glutathione <=> Halide + R-S-Glutathione (R03522, EC 2.5.1.18). Catalysed by glutathione S-transferase: AKJ09_00238, AKJ09_00239, AKJ09_00405, AKJ09_00576, AKJ09_01217, AKJ09_01590, AKJ09_01685, AKJ09_01716, AKJ09_02268, AKJ09_02691, AKJ09_03551, AKJ09_04330, AKJ09_04603, AKJ09_05757, AKJ09_06705, AKJ09_06922, AKJ09_07010, AKJ09_08262, AKJ09_08334, AKJ09_08729, AKJ09_10829, AKJ09_11106.
R-S-Glutathione <=> R-S-Cysteinylglycine. R-S-Glutathione + H2O <=> R-S-Cysteinylglycine + L-Glutamate (R03916, EC 2.3.2.2). Catalysed by gamma-glutamyltranspeptidase / glutathione hydrolase: AKJ09_03314, AKJ09_03509, AKJ09_09084.
R-S-Cysteinylglycine <=> S-Substituted L-cysteine. R-S-Cysteinylglycine + H2O <=> S-Substituted L-cysteine + Glycine (R04951, EC 3.4.11.1, 3.4.11.2). Catalysed by leucyl aminopeptidase: AKJ09_03845; aminopeptidase N: AKJ09_01179, AKJ09_03803.
Glutathione <=> 5-Oxoproline + Cys-Gly. Glutathione <=> Cys-Gly + 5-Oxoproline (R11861, EC 4.3.2.7). Catalysed by glutathione-specific gamma-glutamylcyclotransferase: AKJ09_09532.
Glutathione disulfide <=> Glutathione. Hydrogen peroxide + 2 Glutathione <=> Glutathione disulfide + 2 H2O (R00274, EC 1.11.1.9). Catalysed by glutathione peroxidase: AKJ09_00415.
Glutathione disulfide <=> Glutathione. 2 Glutathione + ROOH <=> Glutathione disulfide + H2O + ROH (R12578, EC 1.11.1.27). Catalysed by glutathione-dependent peroxiredoxin: AKJ09_08722.
L-Fuculose 1-phosphate <=> Glycerone phosphate. L-Fuculose 1-phosphate <=> Glycerone phosphate + (S)-Lactaldehyde (R02262, EC 4.1.2.17). Catalysed by L-fuculose-phosphate aldolase: AKJ09_10941.
Nitroalkane <=> Nitrite. Ethylnitronate + Oxygen + Reduced FMN <=> Acetaldehyde + Nitrite + FMN + H2O (R00025, EC 1.13.12.16). Catalysed by nitronate monooxygenase: AKJ09_02602, AKJ09_04427.
Peptide <=> L-Proline. Peptide + H2O <=> L-Proline + Peptide (R00135, EC 3.4.11.5). Catalysed by proline iminopeptidase: AKJ09_01506, AKJ09_01923, AKJ09_04769.
4-Hydroxy-2-oxoglutarate <=> Glyoxylate. 4-Hydroxy-2-oxoglutarate <=> Pyruvate + Glyoxylate (R00470, EC 4.1.3.42). Catalysed by 2-dehydro-3-deoxyphosphogluconate aldolase / (4S)-4-hydroxy-2-oxoglutarate aldolase: AKJ09_06900.
L-Asparagine <=> L-Aspartate. L-Asparagine + H2O <=> L-Aspartate + Ammonia (R00485, EC 3.5.1.1). Catalysed by L-asparaginase: AKJ09_07675, AKJ09_08400; L-asparaginase / beta-aspartyl-peptidase: AKJ09_09002.
L-Asparagine <=> L-Aspartate. ATP + L-Aspartate + L-Glutamine + H2O <=> AMP + Diphosphate + L-Asparagine + L-Glutamate (R00578, EC 6.3.5.4). Catalysed by asparagine synthase (glutamine-hydrolysing): AKJ09_04777, AKJ09_05088, AKJ09_05091, AKJ09_07465, AKJ09_07825.
ITP <=> IMP. ITP + H2O <=> IMP + Diphosphate (R00720, EC 3.6.1.66). Catalysed by XTP/dITP diphosphohydrolase: AKJ09_04123; nucleoside triphosphate diphosphatase: AKJ09_08405.
ITP <=> IDP. ATP + IDP <=> ADP + ITP (R00722, EC 2.7.4.6). Catalysed by nucleoside-diphosphate kinase: AKJ09_10348.
Ethanol <=> Acetaldehyde. Ethanol + NADP+ <=> Acetaldehyde + NADPH + H+ (R00746, EC 1.1.1.2). Catalysed by alcohol dehydrogenase (NADP+): AKJ09_07280.
Ethanol <=> Acetaldehyde. Ethanol + NAD+ <=> Acetaldehyde + NADH + H+ (R00754, EC 1.1.1.1). Catalysed by S-(hydroxymethyl)glutathione dehydrogenase / alcohol dehydrogenase: AKJ09_06134, AKJ09_10825; alcohol dehydrogenase, propanol-preferring: AKJ09_00487, AKJ09_00609, AKJ09_05284, AKJ09_06932.
Dolichyl phosphate D-mannose <=> GDP-mannose + Dolichyl phosphate. GDP-mannose + Dolichyl phosphate <=> GDP + Dolichyl phosphate D-mannose (R01009, EC 2.4.1.83). Catalysed by dolichol-phosphate mannosyltransferase: AKJ09_04048.
ADP-ribose <=> D-Ribose 5-phosphate. ADP-ribose + H2O <=> AMP + D-Ribose 5-phosphate (R01054, EC 3.6.1.13, 3.6.1.-). Catalysed by ADP-ribose diphosphatase: AKJ09_08282, AKJ09_11351.
O-Acetyl-L-homoserine <=> L-Homocysteine. O-Acetyl-L-homoserine + Hydrogen sulfide <=> L-Homocysteine + Acetate (R01287, EC 2.5.1.49). Catalysed by O-acetylhomoserine (thiol)-lyase: AKJ09_06104.
Acyl-[acyl-carrier protein] <=> trans-2,3-Dehydroacyl-[acyl-carrier protein]. Acyl-[acyl-carrier protein] + NADP+ <=> trans-2,3-Dehydroacyl-[acyl-carrier protein] + NADPH + H+ (R01404, EC 1.3.1.10, 1.3.1.104). Catalysed by enoyl-[acyl-carrier protein] reductase I: AKJ09_05596; enoyl-[acyl-carrier protein] reductase III: AKJ09_02466.
Cob(I)alamin <=> Cobamide coenzyme. ATP + Cob(I)alamin <=> Triphosphate + Cobamide coenzyme (R01492, EC 2.5.1.17). Catalysed by cob(I)alamin adenosyltransferase: AKJ09_06576; cob(I)alamin adenosyltransferase: AKJ09_06811.
Deoxycytidine <=> dCMP. dCMP + H2O <=> Deoxycytidine + Orthophosphate (R01664, EC 3.1.3.5). Catalysed by 5'/3'-nucleotidase: AKJ09_04281, AKJ09_09908; 5'-nucleotidase / UDP-sugar diphosphatase: AKJ09_10546.
Deoxycytidine <=> dCMP. ATP + Deoxycytidine <=> ADP + dCMP (R01666, EC 2.7.1.74). Catalysed by deoxyadenosine/deoxycytidine kinase: AKJ09_01825.
Pyridoxal <=> Pyridoxine. Pyridoxine + NADP+ <=> Pyridoxal + NADPH + H+ (R01708, EC 1.1.1.65). Catalysed by pyridoxine 4-dehydrogenase: AKJ09_05019, AKJ09_06303.
Pyridoxal <=> Pyridoxamine. Pyridoxamine + H2O + Oxygen <=> Pyridoxal + Ammonia + Hydrogen peroxide (R01710, EC 1.4.3.5). Catalysed by pyridoxamine 5'-phosphate oxidase: AKJ09_03760.
Pyridoxal <=> Pyridoxine. Pyridoxine + Oxygen <=> Pyridoxal + Hydrogen peroxide (R01711, EC 1.4.3.5). Catalysed by pyridoxamine 5'-phosphate oxidase: AKJ09_03760.
(R)-S-Lactoylglutathione <=> (R)-Lactate. (R)-S-Lactoylglutathione + H2O <=> Glutathione + (R)-Lactate (R01736, EC 3.1.2.6). Catalysed by hydroxyacylglutathione hydrolase: AKJ09_03201, AKJ09_09160.
O-Acetyl-L-homoserine <=> L-Homoserine. Acetyl-CoA + L-Homoserine <=> CoA + O-Acetyl-L-homoserine (R01776, EC 2.3.1.31). Catalysed by homoserine O-acetyltransferase/O-succinyltransferase: AKJ09_06103, AKJ09_06253.
O-Acetyl-L-homoserine <=> L-Homocysteine. O-Acetyl-L-homoserine + Thiosulfate + Thioredoxin + H+ <=> L-Homocysteine + Sulfite + Thioredoxin disulfide + Acetate (R02026). Catalysed by cystathionine gamma-synthase: AKJ09_00825; O-acetylhomoserine (thiol)-lyase: AKJ09_06104.
Imidazole-4-acetaldehyde <=> Imidazole-4-acetate. Imidazole-4-acetaldehyde + NAD+ + H2O <=> Imidazole-4-acetate + NADH + H+ (R04065, EC 1.2.1.3). Catalysed by aldehyde dehydrogenase (NAD+): AKJ09_00486, AKJ09_08174.
Mannitol <=> D-Mannitol 1-phosphate. D-Mannitol 1-phosphate + H2O <=> Mannitol + Orthophosphate (R02167, EC 3.1.3.22). Catalysed by mannitol-1-/sugar-/sorbitol-6-/2-deoxyglucose-6-phosphatase: AKJ09_03899.
Nicotinamide-beta-riboside <=> Nicotinamide. Nicotinamide-beta-riboside + Orthophosphate <=> Nicotinamide + alpha-D-Ribose 1-phosphate (R02294, EC 2.4.2.1). Catalysed by purine-nucleoside phosphorylase: AKJ09_03253.
Nicotinamide-beta-riboside <=> Nicotinamide D-ribonucleotide. Nicotinamide D-ribonucleotide + H2O <=> Nicotinamide-beta-riboside + Orthophosphate (R02323, EC 3.1.3.5). Catalysed by 5'/3'-nucleotidase: AKJ09_04281, AKJ09_09908; 5'-nucleotidase / UDP-sugar diphosphatase: AKJ09_10546.
Nicotinamide D-ribonucleotide <=> NAD+. NAD+ + H2O <=> AMP + Nicotinamide D-ribonucleotide (R00103, EC 3.6.1.22, 3.6.1.9). Catalysed by NAD+ diphosphatase: AKJ09_03997; nucleoside triphosphate diphosphatase: AKJ09_08405.
Nicotinamide D-ribonucleotide <=> NAD+. ATP + Nicotinamide D-ribonucleotide <=> Diphosphate + NAD+ (R00137, EC 2.7.7.18). Catalysed by nicotinate-nucleotide adenylyltransferase: AKJ09_02735.
Deoxycytidine <=> Deoxyuridine. Deoxycytidine + H2O <=> Deoxyuridine + Ammonia (R02485, EC 3.5.4.5). Catalysed by cytidine deaminase: AKJ09_03254.
Deoxyuridine <=> dUMP. ATP + Deoxyuridine <=> ADP + dUMP (R02099, EC 2.7.1.21). Catalysed by thymidine kinase: AKJ09_03907.
Deoxyuridine <=> dUMP. dUMP + H2O <=> Deoxyuridine + Orthophosphate (R02102, EC 3.1.3.5). Catalysed by 5'/3'-nucleotidase: AKJ09_04281, AKJ09_09908; 5'-nucleotidase / UDP-sugar diphosphatase: AKJ09_10546.
Deoxyuridine <=> Uracil. Deoxyuridine + Orthophosphate <=> Uracil + 2-Deoxy-D-ribose 1-phosphate (R02484, EC 2.4.2.1). Catalysed by purine-nucleoside phosphorylase: AKJ09_03253.
(R)-S-Lactoylglutathione <=> Methylglyoxal. (R)-S-Lactoylglutathione <=> Glutathione + Methylglyoxal (R02530, EC 4.4.1.5). Catalysed by lactoylglutathione lyase: AKJ09_01221, AKJ09_01963, AKJ09_08518.
Prostaglandin F2alpha <=> Prostaglandin E2. Prostaglandin F2alpha + NADP+ <=> Prostaglandin E2 + NADPH + H+ (R02581, EC 1.1.1.184, 1.1.1.189). Catalysed by carbonyl reductase 1: AKJ09_08245.
beta-D-Fructose 6-phosphate <=> alpha-D-Glucose 6-phosphate. alpha-D-Glucose 6-phosphate <=> beta-D-Fructose 6-phosphate (R02740, EC 5.3.1.9). Catalysed by glucose-6-phosphate isomerase: AKJ09_08603.
2-Deoxy-D-ribose 5-phosphate <=> D-Glyceraldehyde 3-phosphate. 2-Deoxy-D-ribose 5-phosphate <=> D-Glyceraldehyde 3-phosphate + Acetaldehyde (R01066, EC 4.1.2.4). Catalysed by deoxyribose-phosphate aldolase: AKJ09_08173.
3-Oxoacyl-[acyl-carrier protein] <=> (3R)-3-Hydroxyacyl-[acyl-carrier protein]. (3R)-3-Hydroxyacyl-[acyl-carrier protein] + NADP+ <=> 3-Oxoacyl-[acyl-carrier protein] + NADPH + H+ (R02767, EC 1.1.1.100). Catalysed by 3-oxoacyl-[acyl-carrier protein] reductase: AKJ09_01219, AKJ09_01359, AKJ09_01443, AKJ09_01841, AKJ09_01932, AKJ09_02185, AKJ09_04258, AKJ09_04925, AKJ09_07818, AKJ09_08645, AKJ09_09395, AKJ09_10314.
(3R)-3-Hydroxyacyl-[acyl-carrier protein] <=> trans-2,3-Dehydroacyl-[acyl-carrier protein]. (3R)-3-Hydroxyacyl-[acyl-carrier protein] <=> trans-2,3-Dehydroacyl-[acyl-carrier protein] + H2O (R10208, EC 4.2.1.59). Catalysed by 3-hydroxyacyl-[acyl-carrier protein] dehydratase / trans-2-decenoyl-[acyl-carrier protein] isomerase: AKJ09_02468; 3-hydroxyacyl-[acyl-carrier-protein] dehydratase: AKJ09_02469, AKJ09_10893.
UDP-N-acetylmuramoyl-L-alanine <=> UDP-N-acetylmuramoyl-L-alanyl-D-glutamate. ATP + UDP-N-acetylmuramoyl-L-alanine + D-Glutamate <=> ADP + Orthophosphate + UDP-N-acetylmuramoyl-L-alanyl-D-glutamate (R02783, EC 6.3.2.9). Catalysed by UDP-N-acetylmuramoylalanine--D-glutamate ligase: AKJ09_04693.
UDP-N-acetylmuramoyl-L-alanyl-gamma-D-glutamyl-L-lysine <=> UDPMurNAc(oyl-L-Ala-D-gamma-Glu-L-Lys-D-Ala-D-Ala). ATP + UDP-N-acetylmuramoyl-L-alanyl-gamma-D-glutamyl-L-lysine + D-Alanyl-D-alanine <=> ADP + Orthophosphate + UDPMurNAc(oyl-L-Ala-D-gamma-Glu-L-Lys-D-Ala-D-Ala) (R04573, EC 6.3.2.10). Catalysed by UDP-N-acetylmuramoyl-tripeptide--D-alanyl-D-alanine ligase: AKJ09_04691.
UDPMurNAc(oyl-L-Ala-D-gamma-Glu-L-Lys-D-Ala-D-Ala) <=> MurAc(oyl-L-Ala-D-gamma-Glu-L-Lys-D-Ala-D-Ala)-diphospho-undecaprenol. UDPMurNAc(oyl-L-Ala-D-gamma-Glu-L-Lys-D-Ala-D-Ala) + di-trans,poly-cis-Undecaprenyl phosphate <=> UMP + MurAc(oyl-L-Ala-D-gamma-Glu-L-Lys-D-Ala-D-Ala)-diphospho-undecaprenol (R05629, EC 2.7.8.13). Catalysed by phospho-N-acetylmuramoyl-pentapeptide-transferase: AKJ09_04692.
MurAc(oyl-L-Ala-D-gamma-Glu-L-Lys-D-Ala-D-Ala)-diphospho-undecaprenol <=> Undecaprenyl-diphospho-N-acetylmuramoyl-(N-acetylglucosamine)-L-alanyl-gamma-D-glutamyl-L-lysyl-D-alanyl-D-alanine. MurAc(oyl-L-Ala-D-gamma-Glu-L-Lys-D-Ala-D-Ala)-diphospho-undecaprenol + UDP-N-acetyl-alpha-D-glucosamine <=> Undecaprenyl-diphospho-N-acetylmuramoyl-(N-acetylglucosamine)-L-alanyl-gamma-D-glutamyl-L-lysyl-D-alanyl-D-alanine + UDP (R05662, EC 2.4.1.227). Catalysed by UDP-N-acetylglucosamine--N-acetylmuramyl-(pentapeptide) pyrophosphoryl-undecaprenol N-acetylglucosamine transferase: AKJ09_04695.
XTP <=> Xanthosine 5'-phosphate. XTP + H2O <=> Xanthosine 5'-phosphate + Diphosphate (R02720, EC 3.6.1.66). Catalysed by XTP/dITP diphosphohydrolase: AKJ09_04123.
Pantetheine <=> Pantetheine 4'-phosphate. ATP + Pantetheine <=> ADP + Pantetheine 4'-phosphate (R02971, EC 2.7.1.33). Catalysed by type III pantothenate kinase: AKJ09_03967.
Leukotriene B4 <=> Leukotriene A4. Leukotriene A4 + H2O <=> Leukotriene B4 (R03057, EC 3.3.2.6). Catalysed by leukotriene-A4 hydrolase: AKJ09_00290.
UDP-N-acetylmuramoyl-L-alanine <=> UDP-N-acetylmuramate. ATP + UDP-N-acetylmuramate + L-Alanine <=> ADP + Orthophosphate + UDP-N-acetylmuramoyl-L-alanine (R03193, EC 6.3.2.8). Catalysed by UDP-N-acetylmuramate--alanine ligase: AKJ09_04696.
O-Acetyl-L-homoserine <=> L-Cystathionine. O-Acetyl-L-homoserine + L-Cysteine <=> L-Cystathionine + Acetate (R03217, EC 2.5.1.48). Catalysed by cystathionine gamma-synthase: AKJ09_00825.
4-Trimethylammoniobutanal <=> 4-Trimethylammoniobutanoate. 4-Trimethylammoniobutanal + NAD+ + H2O <=> 4-Trimethylammoniobutanoate + NADH + H+ (R03283, EC 1.2.1.3). Catalysed by aldehyde dehydrogenase (NAD+): AKJ09_00486, AKJ09_08174.
3'-AMP <=> Adenosine. 3'-AMP + H2O <=> Adenosine + Orthophosphate (R01562, EC 3.1.3.6). Catalysed by 5'/3'-nucleotidase: AKJ09_04281, AKJ09_09908.
3'-UMP <=> Uridine. 3'-UMP + H2O <=> Uridine + Orthophosphate (R01877, EC 3.1.3.6). Catalysed by 5'/3'-nucleotidase: AKJ09_04281, AKJ09_09908.
Cyanate <=> Carbamate. Cyanate + H+ + HCO3- <=> CO2 + Carbamate (R03546, EC 4.2.1.104). Catalysed by cyanate lyase: AKJ09_02374.
Carbamate <=> Carbamoyl phosphate. ATP + Carbamate <=> ADP + Carbamoyl phosphate (R01395, EC 6.3.5.5). Catalysed by carbamoyl-phosphate synthase large subunit: AKJ09_05860, AKJ09_11455; carbamoyl-phosphate synthase small subunit: AKJ09_08831.
D-Allose 6-phosphate <=> D-Allulose 6-phosphate (R09030, EC 5.3.1.6). Catalysed by ribose 5-phosphate isomerase B: AKJ09_01008, AKJ09_10317.
L-Selenocysteine <=> L-Alanine + Hydrogen selenide. L-Selenocysteine + Reduced acceptor <=> Hydrogen selenide + L-Alanine + Acceptor (R03599, EC 4.4.1.16). Catalysed by cysteine desulfurase / selenocysteine lyase: AKJ09_02940, AKJ09_03806, AKJ09_04513.
Glutaminyl-tRNA <=> L-Glutamine. ATP + L-Glutamine + tRNA(Gln) <=> AMP + Diphosphate + Glutaminyl-tRNA (R03652, EC 6.1.1.18). Catalysed by glutaminyl-tRNA synthetase: AKJ09_10275.
Phylloquinone <=> Phylloquinol. Phylloquinone + NADH + H+ <=> Phylloquinol + NAD+ (R03816, EC 1.6.5.2). Catalysed by NAD(P)H dehydrogenase (quinone): AKJ09_02160, AKJ09_03315, AKJ09_04436, AKJ09_06409, AKJ09_06881.
Glutaminyl-tRNA <=> L-Glutamyl-tRNA(Gln). Glutaminyl-tRNA + L-Glutamate + Orthophosphate + ADP <=> L-Glutamyl-tRNA(Gln) + L-Glutamine + ATP + H2O (R03905, EC 6.3.5.7). Catalysed by aspartyl-tRNA(Asn)/glutamyl-tRNA(Gln) amidotransferase subunit A: AKJ09_02266, AKJ09_08850; aspartyl-tRNA(Asn)/glutamyl-tRNA(Gln) amidotransferase subunit B: AKJ09_07703; aspartyl-tRNA(Asn)/glutamyl-tRNA(Gln) amidotransferase subunit C: AKJ09_08851.
3'-CMP <=> Cytidine. 3'-CMP + H2O <=> Cytidine + Orthophosphate (R02370, EC 3.1.3.6). Catalysed by 5'/3'-nucleotidase: AKJ09_04281, AKJ09_09908.
2-Hydroxyglutarate <=> 2-Hydroxyglutaryl-CoA. Acetyl-CoA + 2-Hydroxyglutarate <=> Acetate + 2-Hydroxyglutaryl-CoA (R04000, EC 2.8.3.12). Catalysed by glutaconate CoA-transferase, subunit A: AKJ09_03008; glutaconate CoA-transferase, subunit B: AKJ09_03009.
3-Hydroxyisovaleryl-CoA <=> 3-Methylcrotonyl-CoA. 3-Hydroxyisovaleryl-CoA <=> 3-Methylcrotonyl-CoA + H2O (R04137, EC 4.2.1.17). Catalysed by enoyl-CoA hydratase: AKJ09_00532; 3-hydroxyacyl-CoA dehydrogenase / enoyl-CoA hydratase / 3-hydroxybutyryl-CoA epimerase: AKJ09_03001.
2-Aminoethylphosphonate <=> Phosphonoacetaldehyde. 2-Aminoethylphosphonate + Pyruvate <=> Phosphonoacetaldehyde + L-Alanine (R04152, EC 2.6.1.37). Catalysed by 2-aminoethylphosphonate-pyruvate transaminase: AKJ09_10389.
Globoside <=> alpha-D-Galactosyl-(1->4)-beta-D-galactosyl-(1->4)-beta-D-glucosyl-(1<->1)-ceramide. alpha-D-Galactosyl-(1->4)-beta-D-galactosyl-(1->4)-beta-D-glucosyl-(1<->1)-ceramide + N-Acetyl-D-galactosamine <=> Globoside + H2O (R04184, EC 3.2.1.52). Catalysed by hexosaminidase: AKJ09_03291.
(2S,3S)-3-Hydroxy-2-methylbutanoyl-CoA <=> 2-Methylacetoacetyl-CoA. (2S,3S)-3-Hydroxy-2-methylbutanoyl-CoA + NAD+ <=> 2-Methylacetoacetyl-CoA + NADH + H+ (R04203, EC 1.1.1.35). Catalysed by 3-hydroxyacyl-CoA dehydrogenase / enoyl-CoA hydratase / 3-hydroxybutyryl-CoA epimerase: AKJ09_03001.
(2S,3S)-3-Hydroxy-2-methylbutanoyl-CoA <=> 2-Methylbut-2-enoyl-CoA. (2S,3S)-3-Hydroxy-2-methylbutanoyl-CoA <=> 2-Methylbut-2-enoyl-CoA + H2O (R04204, EC 4.2.1.17). Catalysed by enoyl-CoA hydratase: AKJ09_00532; 3-hydroxyacyl-CoA dehydrogenase / enoyl-CoA hydratase / 3-hydroxybutyryl-CoA epimerase: AKJ09_03001.
2-Methylbut-2-enoyl-CoA <=> (S)-2-Methylbutanoyl-CoA. (S)-2-Methylbutanoyl-CoA + Acceptor <=> 2-Methylbut-2-enoyl-CoA + Reduced acceptor (R03172, EC 1.3.8.1, 1.3.8.7). Catalysed by butyryl-CoA dehydrogenase: AKJ09_05679; acyl-CoA dehydrogenase: AKJ09_02073, AKJ09_04875, AKJ09_05465, AKJ09_05662, AKJ09_09412, AKJ09_11386.
CMP-2-aminoethylphosphonate <=> Diacylglyceryl-2-aminoethylphosphonate. CMP-2-aminoethylphosphonate + 1,2-Diacyl-sn-glycerol <=> CMP + Diacylglyceryl-2-aminoethylphosphonate (R04920, EC 2.7.8.1). Catalysed by ethanolaminephosphotransferase: AKJ09_07048.
O-1-Alk-1-enyl-2-acyl-sn-glycero-3-phosphoethanolamine <=> 1-Alkenyl-2-acylglycerol. O-1-Alk-1-enyl-2-acyl-sn-glycero-3-phosphoethanolamine + H2O <=> 1-Alkenyl-2-acylglycerol + Ethanolamine phosphate (R07381, EC 3.1.4.3). Catalysed by phospholipase C: AKJ09_00110, AKJ09_05007, AKJ09_05162, AKJ09_11279.
O-1-Alk-1-enyl-2-acyl-sn-glycero-3-phosphoethanolamine <=> 1-Alkenyl-2-acylglycerol. O-1-Alk-1-enyl-2-acyl-sn-glycero-3-phosphoethanolamine + CMP <=> 1-Alkenyl-2-acylglycerol + CDP-ethanolamine (R07384, EC 2.7.8.1). Catalysed by ethanolaminephosphotransferase: AKJ09_07048.
O-1-Alk-1-enyl-2-acyl-sn-glycero-3-phosphoethanolamine <=> 2-Acyl-1-(1-alkenyl)-sn-glycero-3-phosphate. O-1-Alk-1-enyl-2-acyl-sn-glycero-3-phosphoethanolamine + H2O <=> 2-Acyl-1-(1-alkenyl)-sn-glycero-3-phosphate + Ethanolamine (R07385, EC 3.1.4.4). Catalysed by phospholipase D1/2: AKJ09_09940.
N-Acetyl-D-galactosaminyl-(N-acetylneuraminyl)-D-galactosyl-D-glucosylceramide <=> GM3. N-Acetyl-D-galactosaminyl-(N-acetylneuraminyl)-D-galactosyl-D-glucosylceramide + H2O <=> GM3 + N-Acetyl-D-galactosamine (R04586, EC 3.2.1.52). Catalysed by hexosaminidase: AKJ09_03291.
Phenylpropanoate <=> cis-3-(Carboxy-ethyl)-3,5-cyclo-hexadiene-1,2-diol. Phenylpropanoate + Oxygen + NADH + H+ <=> cis-3-(Carboxy-ethyl)-3,5-cyclo-hexadiene-1,2-diol + NAD+ (R06782, EC 1.14.12.19). Catalysed by 3-phenylpropionate/trans-cinnamate dioxygenase ferredoxin reductase component: AKJ09_01616.
5-Hydroxyindoleacetaldehyde <=> 5-Hydroxyindoleacetate. 5-Hydroxyindoleacetaldehyde + NAD+ + H2O <=> 5-Hydroxyindoleacetate + H+ + NADH (R04903, EC 1.2.1.3). Catalysed by aldehyde dehydrogenase (NAD+): AKJ09_00486, AKJ09_08174.
5-Hydroxykynurenamine <=> 5-Hydroxykynurenine. 5-Hydroxykynurenamine + CO2 <=> 5-Hydroxykynurenine (R04909, EC 4.1.1.28). Catalysed by aromatic-L-amino-acid/L-tryptophan decarboxylase: AKJ09_09123, AKJ09_09585.
Se-Methyl-L-selenocysteine <=> Methaneselenol. Se-Methyl-L-selenocysteine + H2O <=> Pyruvate + Ammonia + Methaneselenol (R09366, EC 4.4.1.1). Catalysed by cystathionine gamma-lyase: AKJ09_06625.
L-Selenocysteine <=> L-Selenocystathionine. O-Phosphorylhomoserine + L-Selenocysteine <=> L-Selenocystathionine + Orthophosphate (R04944, EC 2.5.1.48). Catalysed by cystathionine gamma-synthase: AKJ09_00825.
L-Selenocystathionine <=> Selenohomocysteine. L-Selenocystathionine + H2O <=> Selenohomocysteine + Ammonia + Pyruvate (R04941, EC 4.4.1.13). Catalysed by cysteine-S-conjugate beta-lyase: AKJ09_06067.
Selenohomocysteine <=> L-Selenomethionine. Selenohomocysteine + 5-Methyltetrahydropteroyltri-L-glutamate <=> L-Selenomethionine + Tetrahydropteroyltri-L-glutamate (R09365, EC 2.1.1.13, 2.1.1.14). Catalysed by 5-methyltetrahydrofolate--homocysteine methyltransferase: AKJ09_09116, AKJ09_09117; 5-methyltetrahydropteroyltriglutamate--homocysteine methyltransferase: AKJ09_08614; methionine synthase / methylenetetrahydrofolate reductase (NADH): AKJ09_07593.
L-Selenomethionine <=> Methaneselenol. L-Selenomethionine + H2O <=> Methaneselenol + Ammonia + 2-Oxobutanoate (R04770, EC 4.4.1.1, 4.4.1.11). Catalysed by cystathionine gamma-lyase: AKJ09_06625; methionine-gamma-lyase: AKJ09_06111.
L-Selenomethionine <=> Selenomethionyl-tRNA(Met). ATP + L-Selenomethionine + tRNA(Met) <=> AMP + Diphosphate + Selenomethionyl-tRNA(Met) (R04773, EC 6.1.1.10). Catalysed by methionyl-tRNA synthetase: AKJ09_01101, AKJ09_07016.
L-Selenocysteine <=> L-Selenocystathionine. O-Succinyl-L-homoserine + L-Selenocysteine <=> L-Selenocystathionine + Succinate (R04946, EC 2.5.1.48). Catalysed by cystathionine gamma-synthase: AKJ09_00825.
GA2 <=> Lactosylceramide. GA2 + H2O <=> Lactosylceramide + N-Acetyl-D-galactosamine (R03492, EC 3.2.1.52). Catalysed by hexosaminidase: AKJ09_03291.
Guanosine 3'-phosphate <=> Guanosine. Guanosine 3'-phosphate + H2O <=> Guanosine + Orthophosphate (R02148, EC 3.1.3.6). Catalysed by 5'/3'-nucleotidase: AKJ09_04281, AKJ09_09908.
trans-3-Chloroacrylic acid <=> trans-3-Chloroallyl aldehyde. trans-3-Chloroallyl aldehyde + H2O <=> trans-3-Chloroacrylic acid + 2 H+ (R05237, EC 1.2.1.3). Catalysed by aldehyde dehydrogenase (NAD+): AKJ09_00486, AKJ09_08174.
trans-3-Chloroallyl aldehyde <=> trans-3-Chloro-2-propene-1-ol. trans-3-Chloro-2-propene-1-ol + NAD+ <=> trans-3-Chloroallyl aldehyde + NADH + H+ (R05233, EC 1.1.1.1). Catalysed by S-(hydroxymethyl)glutathione dehydrogenase / alcohol dehydrogenase: AKJ09_06134, AKJ09_10825; alcohol dehydrogenase, propanol-preferring: AKJ09_00487, AKJ09_00609, AKJ09_05284, AKJ09_06932.
trans-3-Chloro-2-propene-1-ol <=> trans-1,3-Dichloropropene. trans-1,3-Dichloropropene + H2O <=> trans-3-Chloro-2-propene-1-ol + Hydrochloric acid (R05367, EC 3.8.1.5). Catalysed by haloalkane dehalogenase: AKJ09_00227, AKJ09_04913.
cis-3-Chloroacrylic acid <=> cis-3-Chloroallyl aldehyde. cis-3-Chloroallyl aldehyde + H2O <=> cis-3-Chloroacrylic acid + 2 H+ (R05238, EC 1.2.1.3). Catalysed by aldehyde dehydrogenase (NAD+): AKJ09_00486, AKJ09_08174.
cis-3-Chloroallyl aldehyde <=> cis-3-Chloro-2-propene-1-ol. cis-3-Chloro-2-propene-1-ol + NAD+ <=> cis-3-Chloroallyl aldehyde + NADH + H+ (R05234, EC 1.1.1.1). Catalysed by S-(hydroxymethyl)glutathione dehydrogenase / alcohol dehydrogenase: AKJ09_06134, AKJ09_10825; alcohol dehydrogenase, propanol-preferring: AKJ09_00487, AKJ09_00609, AKJ09_05284, AKJ09_06932.
cis-3-Chloro-2-propene-1-ol <=> cis-1,3-Dichloropropene. cis-1,3-Dichloropropene + H2O <=> cis-3-Chloro-2-propene-1-ol + Hydrochloric acid (R05368, EC 3.8.1.5). Catalysed by haloalkane dehalogenase: AKJ09_00227, AKJ09_04913.
Chloroacetic acid <=> Chloroacetaldehyde. Chloroacetaldehyde + NAD+ + H2O <=> Chloroacetic acid + NADH + H+ (R05286, EC 1.2.1.3). Catalysed by aldehyde dehydrogenase (NAD+): AKJ09_00486, AKJ09_08174.
2-Chloroethanol <=> 1,2-Dichloroethane. 1,2-Dichloroethane + H2O <=> 2-Chloroethanol + Hydrochloric acid (R05284, EC 3.8.1.5). Catalysed by haloalkane dehalogenase: AKJ09_00227, AKJ09_04913.
cis-2-Chloro-4-carboxymethylenebut-2-en-1,4-olide <=> 2-Chloromaleylacetate. cis-2-Chloro-4-carboxymethylenebut-2-en-1,4-olide + H2O <=> 2-Chloromaleylacetate (R05511, EC 3.1.1.45). Catalysed by carboxymethylenebutenolidase: AKJ09_01258, AKJ09_05129, AKJ09_06650, AKJ09_09306.
L-Allothreonine <=> Glycine. L-Allothreonine <=> Glycine + Acetaldehyde (R06171, EC 4.1.2.48). Catalysed by threonine aldolase: AKJ09_09717.
4-Fluoromuconolactone <=> 2-Maleylacetate. 4-Fluoromuconolactone + H2O <=> 2-Maleylacetate + Hydrofluoric acid (R08121, EC 3.1.1.45). Catalysed by carboxymethylenebutenolidase: AKJ09_01258, AKJ09_05129, AKJ09_06650, AKJ09_09306.
Linamarin <=> Acetone cyanohydrin. Linamarin + H2O <=> Acetone cyanohydrin + beta-D-Glucose (R10040, EC 3.2.1.21). Catalysed by beta-glucosidase: AKJ09_10384.
L-Allothreonine <=> L-2-Amino-3-oxobutanoic acid. L-Allothreonine + NADP+ <=> L-2-Amino-3-oxobutanoic acid + NADPH + H+ (R10851, EC 1.1.1.381). Catalysed by 3-hydroxy acid dehydrogenase / malonic semialdehyde reductase: AKJ09_00438.
(S)-2-Aminobutanoate <=> 2-Oxobutanoate. (S)-2-Aminobutanoate + 2-Oxoglutarate <=> 2-Oxobutanoate + L-Glutamate (R10991, EC 2.6.1.42). Catalysed by branched-chain amino acid aminotransferase: AKJ09_02824, AKJ09_05604, AKJ09_10077, AKJ09_11361.
(S)-2-Aminobutanoate <=> 2-Oxobutanoate. L-Alanine + 2-Oxobutanoate <=> Pyruvate + (S)-2-Aminobutanoate (R10992, EC 2.6.1.44). Catalysed by alanine-glyoxylate transaminase / (R)-3-amino-2-methylpropionate-pyruvate transaminase: AKJ09_08936.
(S)-2-Aminobutanoate <=> gamma-L-Glutamyl-L-2-aminobutyrate. ATP + L-Glutamate + (S)-2-Aminobutanoate <=> ADP + Orthophosphate + gamma-L-Glutamyl-L-2-aminobutyrate (R10993, EC 6.3.2.2). Catalysed by glutamate---cysteine ligase: AKJ09_08289.
gamma-L-Glutamyl-L-2-aminobutyrate <=> Ophthalmate. ATP + gamma-L-Glutamyl-L-2-aminobutyrate + Glycine <=> ADP + Orthophosphate + Ophthalmate (R10994, EC 6.3.2.3). Catalysed by glutathione synthase: AKJ09_03508.
H. pylori KDO2-lipid IVA <=> Stearoyl-KDO2-lipid IVA. Octadecanoyl-[acyl-carrier protein] + H. pylori KDO2-lipid IVA <=> Stearoyl-KDO2-lipid IVA + Acyl-carrier protein (R12193, EC 2.3.1.-). Catalysed by Kdo2-lipid IVA lauroyltransferase/acyltransferase: AKJ09_08753.
Daidzin <=> Daidzein. Daidzin + H2O <=> Daidzein + beta-D-Glucose (R13051, EC 3.2.1.21). Catalysed by beta-glucosidase: AKJ09_10384.
Acyl-[acyl-carrier protein] + Malonyl-[acyl-carrier protein] <=> 3-Oxoacyl-[acyl-carrier protein] + CO2 + Acyl-carrier protein (R02768, EC 2.3.1.179, 2.3.1.41). Catalysed by 3-oxoacyl-[acyl-carrier-protein] synthase I: AKJ09_02470; 3-oxoacyl-[acyl-carrier-protein] synthase II: AKJ09_08434, AKJ09_08436, AKJ09_08893, AKJ09_10316, AKJ09_10666.
1,3,4,6-Tetrachloro-1,4-cyclohexadiene + H2O <=> 2,4,5-Trichloro-2,5-cyclohexadiene-1-ol + Hydrochloric acid (R05369, EC 3.8.1.5). Catalysed by haloalkane dehalogenase: AKJ09_00227, AKJ09_04913.
2,4,5-Trichloro-2,5-cyclohexadiene-1-ol + H2O <=> 2,5-Dichloro-2,5-cyclohexadiene-1,4-diol + Hydrochloric acid (R05370, EC 3.8.1.5). Catalysed by haloalkane dehalogenase: AKJ09_00227, AKJ09_04913.

[Other genes on the map]
AKJ09_05209: Cytochrome c oxidase subunit CcoN [K00404; EC 7.1.1.9]
AKJ09_05979: Fatty acid desaturase [K00507; EC 1.14.19.1]
AKJ09_10764: Fatty acid desaturase [K00507; EC 1.14.19.1]
AKJ09_04116: ATP synthase F0 sector subunit a [K02108]
AKJ09_00721: ATP synthase F0 sector subunit b' [K02109]
AKJ09_04115: ATP synthase F0 sector subunit c [K02110]
AKJ09_00724: ATP synthase alpha chain [K02111; EC 7.1.2.2, 7.2.2.1]
AKJ09_08501: ATP synthase beta chain [K02112; EC 7.1.2.2, 7.2.2.1]
AKJ09_04173: Cytochrome c oxidase polypeptide I [K02274; EC 7.1.1.9]
AKJ09_04370: Cytochrome c oxidase polypeptide I [K02274; EC 7.1.1.9]
AKJ09_04174: Cytochrome c oxidase polypeptide II [K02275; EC 7.1.1.9]
AKJ09_04369: Cytochrome c oxidase polypeptide II [K02275; EC 7.1.1.9]
AKJ09_04172: Cytochrome c oxidase polypeptide III [K02276; EC 7.1.1.9]
AKJ09_04371: Cytochrome c oxidase polypeptide III [K02276; EC 7.1.1.9]
AKJ09_04171: hypothetical protein [K02277; EC 7.1.1.9]
AKJ09_04372: Cytochrome c oxidase polypeptide IV [K02277; EC 7.1.1.9]
AKJ09_04689: Cell division protein FtsI [K03587; EC 3.4.16.4]
AKJ09_00542: NADH dehydrogenase [K03885; EC 1.6.5.9]
AKJ09_04190: NADH dehydrogenase [K03885; EC 1.6.5.9]
AKJ09_06737: NADH dehydrogenase [K03885; EC 1.6.5.9]
AKJ09_05608: Menaquinone-cytochrome C reductase iron-sulfur subunit [K03886; EC 7.1.1.8]
AKJ09_04321: Multimodular transpeptidase-transglycosylase [K05366; EC 2.4.99.28, 3.4.16.4]
AKJ09_04806: Multimodular transpeptidase-transglycosylase [K05367; EC 2.4.99.28]
AKJ09_06451: Penicillin-binding protein 2 (PBP-2) [K05515; EC 3.4.16.4]
AKJ09_06917: Terminal quinol oxidase, subunit, putative (doxD-like) [K05908; EC 1.8.5.2]
AKJ09_11506: D-alanyl-D-alanine carboxypeptidase [K07259; EC 3.4.16.4, 3.4.21.-]
AKJ09_02404: D-alanyl-D-alanine carboxypeptidase family [K07260; EC 3.4.17.14]
AKJ09_02610: D-alanyl-D-alanine carboxypeptidase [K07260; EC 3.4.17.14]
AKJ09_04600: Cytochrome c oxidase subunit CcoN [K15862; EC 7.1.1.9]
AKJ09_07191: Cytochrome c oxidase subunit CcoN [K15862; EC 7.1.1.9]
AKJ09_07241: hypothetical protein [K16937; EC 1.8.5.2]
AKJ09_07146: putative acid phosphatase [K21302; EC 3.1.3.64]
AKJ09_03862: Monofunctional biosynthetic peptidoglycan transglycosylase [K21464; EC 2.4.99.28, 3.4.16.4]
AKJ09_05753: putative LINOLEOYL-CoA DESATURASE (DELTA(6)-DESATURASE) [K22769; EC 1.14.19.-]
AKJ09_06904: Glucose 1-dehydrogenase [K22969; EC 1.1.1.47]

This pathway is Metabolic pathways - Labilithrix luteola.
KEGG pathway llu01100

[Modules complete in this genome]
Valine/isoleucine biosynthesis, pyruvate => valine / 2-oxobutanoate => isoleucine (M00019)
Cysteine biosynthesis, serine => cysteine (M00021)
Tryptophan biosynthesis, chorismate => tryptophan (M00023)
Phenylalanine biosynthesis, chorismate => phenylpyruvate => phenylalanine (M00024)
Tyrosine biosynthesis, chorismate => HPP => tyrosine (M00025)
Tetrahydrofolate biosynthesis, GTP => THF (M00126)
C10-C20 isoprenoid biosynthesis, bacteria (M00364)
C10-C20 isoprenoid biosynthesis, archaea (M00365)
Histidine biosynthesis, PRPP => histidine (M00026)
Ornithine biosynthesis, glutamate => ornithine (M00028)
Pyrimidine degradation, uracil => beta-alanine, thymine => 3-aminoisobutanoate (M00046)
De novo purine biosynthesis, PRPP + glutamine => IMP (M00048)
Adenine ribonucleotide biosynthesis, IMP => ADP,ATP (M00049)
Guanine ribonucleotide biosynthesis, IMP => GDP,GTP (M00050)
Pyrimidine ribonucleotide biosynthesis, UMP => UDP/UTP,CDP/CTP (M00052)
Cytochrome c oxidase, cbb3-type (M00156)
Deoxyribonucleotide biosynthesis, ADP/GDP/CDP/UDP => dATP/dGTP/dCTP/dUTP (M00053)
beta-Oxidation, acyl-CoA synthesis (M00086)
C1-unit interconversion, prokaryotes (M00140)
Cysteine biosynthesis, homocysteine + serine => cysteine (M00338)
NADH:quinone oxidoreductase, prokaryotes (M00144)
Citrate cycle, first carbon oxidation, oxaloacetate => 2-oxoglutarate (M00010)
Citrate cycle, second carbon oxidation, 2-oxoglutarate => oxaloacetate (M00011)
Glyoxylate cycle (M00012)
Glycolysis, core module involving three-carbon compounds (M00002)
Gluconeogenesis, oxaloacetate => fructose-6P (M00003)
Pentose phosphate pathway (Pentose phosphate cycle) (M00004)
PRPP biosynthesis, ribose-5P => PRPP (M00005)
Pentose phosphate pathway, oxidative phase, glucose-6P => ribulose-5P (M00006)
Glycolysis (Embden-Meyerhof pathway), glucose => pyruvate (M00001)
NAD biosynthesis, aspartate => quinolinate => NAD (M00115)
Glutathione biosynthesis, glutamate => glutathione (M00118)
Pentose phosphate pathway, non-oxidative phase, fructose-6P => ribose-5P (M00007)
Citrate cycle (TCA cycle, Krebs cycle) (M00009)
Proline biosynthesis, glutamate => proline (M00015)
Lysine biosynthesis, succinyl-DAP pathway, aspartate => lysine (M00016)
Methionine biosynthesis, aspartate => homoserine => methionine (M00017)
Threonine biosynthesis, aspartate => homoserine => threonine (M00018)
Coenzyme A biosynthesis, pantothenate => CoA (M00120)
Biotin biosynthesis, pimeloyl-ACP/CoA => biotin (M00123)
Cytochrome c oxidase, prokaryotes (M00155)
UDP-Glc biosynthesis, Glc => UDP-Glc (M00549)
Glycine cleavage system (M00621)
Isoleucine biosynthesis, threonine => 2-oxobutanoate => isoleucine (M00570)
F-type ATPase, prokaryotes and chloroplasts (M00157)
Fatty acid biosynthesis, initiation (M00082)
Fatty acid biosynthesis, elongation (M00083)
CAM (Crassulacean acid metabolism), dark (M00168)
Pyruvate oxidation, pyruvate => acetyl-CoA (M00307)
beta-Oxidation (M00087)
Phosphatidylethanolamine (PE) biosynthesis, PA => PS => PE (M00093)
CAM (Crassulacean acid metabolism), light (M00169)
Arginine biosynthesis, glutamate => acetylcitrulline => arginine (M00845)
Glycogen biosynthesis, glucose-1P => glycogen/starch (M00854)
Lipoic acid biosynthesis, plants and bacteria, octanoyl-ACP => dihydrolipoyl-E2/H (M00881)
Molybdenum cofactor biosynthesis, GTP => molybdenum cofactor (M00880)
Pyrimidine deoxyribonucleotide biosynthesis, UDP => dTTP (M00938)
UDP-GlcNAc biosynthesis, prokaryotes, Fru-6P => UDP-GlcNAc (M00909)
Thiamine salvage pathway, HMP/HET => TMP (M00899)
UDP-MurNAc biosynthesis, Fru-6P => UDP-MurNAc (M00995)
UDP-GalNAcA biosynthesis, UDP-GlcNAc => UDP-GalNAcA (M01036)
UDP-GlcA/GalA biosynthesis, UDP-Glc => UDP-GlcA => UDP-GalA (M00999)
UDP-ManNAcA biosynthesis, UDP-GlcNAc => UDP-ManNAcA (M01014)
UDP-Galf biosynthesis, UDP-Glc => UDP-Galf (M01004)
GDP-Man biosynthesis, Fru-6P => GDP-Man (M01000)

[Related pathways]
Glycolysis / Gluconeogenesis; Citrate cycle (TCA cycle); Pentose phosphate pathway; Pentose and glucuronate interconversions; Fructose and mannose metabolism; Galactose metabolism; Ascorbate and aldarate metabolism; Fatty acid biosynthesis; Fatty acid degradation; Steroid biosynthesis; Ubiquinone and other terpenoid-quinone biosynthesis; Oxidative phosphorylation; Arginine biosynthesis; Purine metabolism; Pyrimidine metabolism; Alanine, aspartate and glutamate metabolism; Glycine, serine and threonine metabolism; Monobactam biosynthesis; Cysteine and methionine metabolism; Valine, leucine and isoleucine degradation; Valine, leucine and isoleucine biosynthesis; Lysine biosynthesis; Lysine degradation; Penicillin and cephalosporin biosynthesis; Arginine and proline metabolism; Carbapenem biosynthesis; Histidine metabolism; Tyrosine metabolism; Phenylalanine metabolism; Chlorocyclohexane and chlorobenzene degradation; Benzoate degradation; Fluorobenzoate degradation; Tryptophan metabolism; Phenylalanine, tyrosine and tryptophan biosynthesis; Novobiocin biosynthesis; beta-Alanine metabolism; Taurine and hypotaurine metabolism; Phosphonate and phosphinate metabolism; Selenocompound metabolism; Cyanoamino acid metabolism; D-Amino acid metabolism; Glutathione metabolism; Starch and sucrose metabolism; Other glycan degradation; Amino sugar and nucleotide sugar metabolism; Streptomycin biosynthesis; Polyketide sugar unit biosynthesis; Acarbose and validamycin biosynthesis; Lipopolysaccharide biosynthesis; O-Antigen nucleotide sugar biosynthesis; Exopolysaccharide biosynthesis; Peptidoglycan biosynthesis; Teichoic acid biosynthesis; Glycerolipid metabolism; Inositol phosphate metabolism; Glycerophospholipid metabolism; Ether lipid metabolism; Arachidonic acid metabolism; alpha-Linolenic acid metabolism; Sphingolipid metabolism; Pyruvate metabolism; Toluene degradation; Chloroalkane and chloroalkene degradation; Naphthalene degradation; Aminobenzoate degradation; Glyoxylate and dicarboxylate metabolism; Nitrotoluene degradation; Propanoate metabolism; Styrene degradation; Butanoate metabolism; C5-Branched dibasic acid metabolism; One carbon pool by folate; Methane metabolism; Carbon fixation by Calvin cycle; Other carbon fixation pathways; Thiamine metabolism; Riboflavin metabolism; Vitamin B6 metabolism; Nicotinate and nicotinamide metabolism; Pantothenate and CoA biosynthesis; Biotin metabolism; Lipoic acid metabolism; Folate biosynthesis; Porphyrin metabolism; Terpenoid backbone biosynthesis; Limonene degradation; Pinene, camphor and geraniol degradation; Sesquiterpenoid and triterpenoid biosynthesis; Nitrogen metabolism; Sulfur metabolism; Caprolactam degradation; Degradation of flavonoids; Biosynthesis of various antibiotics; Biosynthesis of various plant secondary metabolites; Biosynthesis of unsaturated fatty acids; Biosynthesis of vancomycin group antibiotics; Biosynthesis of enediyne antibiotics
